Cardiolipin Biosynthesis CL(18:1(9Z)/20:2(11Z,14Z)/20:5(5Z,8Z,11Z,14Z,17Z)/18:2(9Z,12Z)) (SMP0215286, PW216979)

Organism: Homo sapiens
Category: Metabolite Pathway / Metabolic

Description
Cardiolipin (CL) is an important component of the inner mitochondrial membrane where it constitutes about 20% of the total lipid composition. It is essential for the optimal function of numerous enzymes that are involved in mitochondrial energy metabolism (Wikipedia). Cardiolipin biosynthesis occurs mainly in the mitochondria, but there also exists an alternative synthesis route for CDP-diacylglycerol that takes place in the endoplasmic reticulum. This second route may supplement this pathway. All membrane-localized enzymes are coloured dark green in the image. First, dihydroxyacetone phosphate (or glycerone phosphate) from glycolysis is used by the cytosolic enzyme glycerol-3-phosphate dehydrogenase [NAD(+)] to synthesize sn-glycerol 3-phosphate. Second, the mitochondrial outer membrane enzyme glycerol-3-phosphate acyltransferase esterifies an acyl-group to the sn-1 position of sn-glycerol 3-phosphate to form 1-acyl-sn-glycerol 3-phosphate (lysophosphatidic acid or LPA). Third, the enzyme 1-acyl-sn-glycerol-3-phosphate acyltransferase converts LPA into phosphatidic acid (PA or 1,2-diacyl-sn-glycerol 3-phosphate) by esterifying an acyl-group to the sn-2 position of the glycerol backbone. PA is then transferred to the inner mitochondrial membrane to continue cardiolipin synthesis. Fourth, magnesium-dependent phosphatidate cytidylyltransferase catalyzes the conversion of PA into CDP-diacylglycerol. Fifth, CDP-diacylglycerol--glycerol-3-phosphate 3-phosphatidyltransferase synthesizes phosphatidylglycerophosphate (PGP). Sixth, phosphatidylglycerophosphatase and protein-tyrosine phosphatase dephosphorylates PGP to form phosphatidylglycerol (PG). Last, cardiolipin synthase catalyzes the synthesis of cardiolipin by transferring a phosphatidyl group from a second CDP-diacylglycerol to PG. It requires a divalent metal cation cofactor.

Proteins
Glycerol-3-phosphate dehydrogenase [NAD(+)], cytoplasmic (GPD1, P21695); 1-Acyl-sn-glycerol-3-phosphate acyltransferase epsilon (AGPAT5, Q9NUQ2); Phosphatidate cytidylyltransferase 2 (CDS2, O95674); CDP-diacylglycerol--glycerol-3-phosphate 3-phosphatidyltransferase, mitochondrial (PGS1, Q32NB8); Phosphatidylglycerophosphatase and protein-tyrosine phosphatase 1 (PTPMT1, Q8WUK0); Cardiolipin synthase (CRLS1, Q9UJA2); Glycerol-3-phosphate acyltransferase

Genes in the diagram
GPAM

Metabolites
Coenzyme A; Cytidine monophosphate; Cytidine triphosphate; Dihydroxyacetone phosphate; Eicosadienoyl-CoA; Glycerol 3-phosphate; Hydrogen Ion; LysoPA(18:1(9Z)/0:0); NAD; NADH; Oleoyl-CoA; PA(18:1(9Z)/20:2(11Z,14Z)); PG(16:0/16:0); Phosphate; Pyrophosphate; Water

Reactions among these elements
1. Dihydroxyacetone phosphate + NADH => Glycerol 3-phosphate + NAD; enzyme: Glycerol-3-phosphate dehydrogenase [NAD(+)], cytoplasmic (GPD1)
2. Oleoyl-CoA + Glycerol 3-phosphate => Coenzyme A + LysoPA(18:1(9Z)/0:0); enzyme: Glycerol-3-phosphate acyltransferase (GPAM), glycerol-3-phosphate acyltransferase
3. LysoPA(18:1(9Z)/0:0) + Eicosadienoyl-CoA => Coenzyme A + PA(18:1(9Z)/20:2(11Z,14Z)); enzyme: 1-Acyl-sn-glycerol-3-phosphate acyltransferase epsilon

References
PMID 16678169, PMID 21173190, PMID 22409430, PMID 18238778, PMID 24549054, PMID 7772607, PMID 14702039, PMID 17974005